# Aminoacyl-tRNA biosynthesis - Plantactinospora sp. BC1
KEGG pathway plab00970
Organism: Plantactinospora sp. BC1 (Prokaryotes > Bacteria > Actinomycetota > Plantactinospora)
The steps and any description are KEGG's general ones. This genome's genes are matched to them by orthology.
Class: Genetic Information Processing > Translation

Reactions
  L-Tyrosine => L-Tyrosyl-tRNA(Tyr). ATP + L-Tyrosine + tRNA(Tyr) <=> AMP + Diphosphate + L-Tyrosyl-tRNA(Tyr) (R02918, EC 6.1.1.1). Catalysed by tyrosyl-tRNA synthetase: C6361_22690.
  L-Alanine => L-Alanyl-tRNA. ATP + L-Alanine + tRNA(Ala) <=> AMP + Diphosphate + L-Alanyl-tRNA (R03038, EC 6.1.1.7). Catalysed by alanyl-tRNA synthetase: C6361_23265, C6361_30880.
  L-Arginine => L-Arginyl-tRNA(Arg). ATP + L-Arginine + tRNA(Arg) <=> AMP + Diphosphate + L-Arginyl-tRNA(Arg) (R03646, EC 6.1.1.19). Catalysed by arginyl-tRNA synthetase: C6361_13860, C6361_20495.
  L-Aspartate => L-Aspartyl-tRNA(Asn). ATP + L-Aspartate + tRNA(Asn) <=> AMP + Diphosphate + L-Aspartyl-tRNA(Asn) (R03647, EC 6.1.1.23). Catalysed by nondiscriminating aspartyl-tRNA synthetase: C6361_33390.
  L-Asparaginyl-tRNA(Asn) => L-Aspartyl-tRNA(Asn). L-Asparaginyl-tRNA(Asn) + L-Glutamate + Orthophosphate + ADP <=> L-Aspartyl-tRNA(Asn) + L-Glutamine + ATP + H2O (R04212, EC 6.3.5.6). Catalysed by aspartyl-tRNA(Asn)/glutamyl-tRNA(Gln) amidotransferase subunit A: C6361_25680, C6361_27670; aspartyl-tRNA(Asn)/glutamyl-tRNA(Gln) amidotransferase subunit B: C6361_25615; aspartyl-tRNA(Asn)/glutamyl-tRNA(Gln) amidotransferase subunit C: C6361_25685.
  L-Cysteine => L-Cysteinyl-tRNA(Cys). ATP + L-Cysteine + tRNA(Cys) <=> AMP + Diphosphate + L-Cysteinyl-tRNA(Cys) (R03650, EC 6.1.1.16). Catalysed by cysteinyl-tRNA synthetase: C6361_10515.
  Glutaminyl-tRNA => L-Glutamyl-tRNA(Gln). Glutaminyl-tRNA + L-Glutamate + Orthophosphate + ADP <=> L-Glutamyl-tRNA(Gln) + L-Glutamine + ATP + H2O (R03905, EC 6.3.5.7). Catalysed by aspartyl-tRNA(Asn)/glutamyl-tRNA(Gln) amidotransferase subunit A: C6361_25680, C6361_27670; aspartyl-tRNA(Asn)/glutamyl-tRNA(Gln) amidotransferase subunit B: C6361_25615; aspartyl-tRNA(Asn)/glutamyl-tRNA(Gln) amidotransferase subunit C: C6361_25685.
  Glycine => Glycyl-tRNA(Gly). ATP + Glycine + tRNA(Gly) <=> AMP + Diphosphate + Glycyl-tRNA(Gly) (R03654, EC 6.1.1.14). Catalysed by glycyl-tRNA synthetase: C6361_31405.
  L-Histidine => L-Histidyl-tRNA(His). ATP + L-Histidine + tRNA(His) <=> AMP + Diphosphate + L-Histidyl-tRNA(His) (R03655, EC 6.1.1.21). Catalysed by histidyl-tRNA synthetase: C6361_23450.
  L-Isoleucine => L-Isoleucyl-tRNA(Ile). ATP + L-Isoleucine + tRNA(Ile) <=> AMP + Diphosphate + L-Isoleucyl-tRNA(Ile) (R03656, EC 6.1.1.5). Catalysed by isoleucyl-tRNA synthetase: C6361_31830.
  L-Leucine => L-Leucyl-tRNA. ATP + L-Leucine + tRNA(Leu) <=> AMP + Diphosphate + L-Leucyl-tRNA (R03657, EC 6.1.1.4). Catalysed by leucyl-tRNA synthetase: C6361_28320.
  L-Lysine => L-Lysyl-tRNA. ATP + L-Lysine + tRNA(Lys) <=> AMP + Diphosphate + L-Lysyl-tRNA (R03658, EC 6.1.1.6). Catalysed by lysyl-tRNA synthetase, class II: lysS (C6361_10280).
  L-Methionine => L-Methionyl-tRNA. ATP + L-Methionine + tRNA(Met) <=> AMP + Diphosphate + L-Methionyl-tRNA (R03659, EC 6.1.1.10). Catalysed by methionyl-tRNA synthetase: C6361_12190.
  L-Methionyl-tRNA + 10-Formyltetrahydrofolate <=> Tetrahydrofolate + N-Formylmethionyl-tRNA (R03940, EC 2.1.2.9). Catalysed by methionyl-tRNA formyltransferase: C6361_01745, C6361_05130, C6361_23095.
  L-Phenylalanine => L-Phenylalanyl-tRNA(Phe). ATP + L-Phenylalanine + tRNA(Phe) <=> AMP + Diphosphate + L-Phenylalanyl-tRNA(Phe) (R03660, EC 6.1.1.20). Catalysed by phenylalanyl-tRNA synthetase alpha chain: C6361_22860; phenylalanyl-tRNA synthetase beta chain: C6361_22855.
  L-Proline => L-Prolyl-tRNA(Pro). ATP + L-Proline + tRNA(Pro) <=> AMP + Diphosphate + L-Prolyl-tRNA(Pro) (R03661, EC 6.1.1.15). Catalysed by prolyl-tRNA synthetase: C6361_16390, C6361_17475.
  L-Serine => L-Seryl-tRNA(Ser). ATP + L-Serine + tRNA(Ser) <=> AMP + Diphosphate + L-Seryl-tRNA(Ser) (R03662, EC 6.1.1.11). Catalysed by seryl-tRNA synthetase: C6361_18135.
  L-Threonine => L-Threonyl-tRNA(Thr). ATP + L-Threonine + tRNA(Thr) <=> AMP + Diphosphate + L-Threonyl-tRNA(Thr) (R03663, EC 6.1.1.3). Catalysed by threonyl-tRNA synthetase: thrS (C6361_12670), C6361_23615.
  L-Tryptophan => L-Tryptophanyl-tRNA(Trp). ATP + L-Tryptophan + tRNA(Trp) <=> AMP + Diphosphate + L-Tryptophanyl-tRNA(Trp) (R03664, EC 6.1.1.2). Catalysed by tryptophanyl-tRNA synthetase: trpS (C6361_12405), trpS (C6361_31770).
  L-Valine => L-Valyl-tRNA(Val). ATP + L-Valine + tRNA(Val) <=> AMP + Diphosphate + L-Valyl-tRNA(Val) (R03665, EC 6.1.1.9). Catalysed by valyl-tRNA synthetase: C6361_31865, valS (C6361_35425).
  L-Aspartate => L-Aspartyl-tRNA(Asp). tRNA(Asp) + L-Aspartate + ATP <=> L-Aspartyl-tRNA(Asp) + Diphosphate + AMP (R05577, EC 6.1.1.12, 6.1.1.23). Catalysed by aspartyl-tRNA synthetase: C6361_23310; nondiscriminating aspartyl-tRNA synthetase: C6361_33390.
  L-Glutamate => L-Glutamyl-tRNA(Glu). tRNA(Glu) + L-Glutamate + ATP <=> L-Glutamyl-tRNA(Glu) + Diphosphate + AMP (R05578, EC 6.1.1.17). Catalysed by glutamyl-tRNA synthetase: C6361_33745.
  L-Serine => L-Seryl-tRNA(Sec). ATP + L-Serine + tRNA(Sec) <=> AMP + Diphosphate + L-Seryl-tRNA(Sec) (R08218, EC 6.1.1.11). Catalysed by seryl-tRNA synthetase: C6361_18135.
  L-Seryl-tRNA(Sec) => L-Selenocysteinyl-tRNA(Sec). L-Seryl-tRNA(Sec) + Selenophosphoric acid <=> L-Selenocysteinyl-tRNA(Sec) + Orthophosphate (R08219, EC 2.9.1.1). Catalysed by L-seryl-tRNA(Ser) seleniumtransferase: C6361_03955.

Other genes on the map
  C6361_12150: tRNA-Ala [K14218]
  C6361_13620: tRNA-Ala [K14218]
  C6361_17590: tRNA-Ala [K14218]
  C6361_16780: tRNA-Arg [K14219]
  C6361_19980: tRNA-Arg [K14219]
  C6361_20475: tRNA-Arg [K14219]
  C6361_24410: tRNA-Arg [K14219]
  C6361_30835: tRNA-Arg [K14219]
  C6361_31220: tRNA-Asn [K14220]
  C6361_32200: tRNA-Asp [K14221]
  C6361_29980: tRNA-Cys [K14222]
  C6361_12300: tRNA-Gln [K14223]
  C6361_24430: tRNA-Gln [K14223]
  C6361_25260: tRNA-Gln [K14223]
  C6361_24380: tRNA-Glu [K14224]
  C6361_25255: tRNA-Glu [K14224]
  C6361_32195: tRNA-Glu [K14224]
  C6361_17115: tRNA-Gly [K14225]
  C6361_24440: tRNA-Gly [K14225]
  C6361_29985: tRNA-Gly [K14225]
  C6361_30250: tRNA-Gly [K14225]
  C6361_12880: tRNA-His [K14226]
  C6361_24370: tRNA-His [K14226]
  C6361_17595: tRNA-Ile [K14227]
  C6361_05945: tRNA-Leu [K14228]
  C6361_12960: tRNA-Leu [K14228]
  C6361_17245: tRNA-Leu [K14228]
  C6361_20135: tRNA-Leu [K14228]
  C6361_24165: tRNA-Leu [K14228]
  C6361_24420: tRNA-Leu [K14228]
  C6361_24425: tRNA-OTHER [K14228]
  C6361_24445: tRNA-Leu [K14228]
  C6361_12865: tRNA-Lys [K14229]
  C6361_18340: tRNA-Lys [K14229]
  C6361_24390: tRNA-Lys [K14229]
  C6361_14670: tRNA-Met [K14230]
  C6361_14675: tRNA-Met [K14230]
  C6361_26610: tRNA-Met [K14230]
  C6361_31205: tRNA-Met [K14230]
  C6361_32205: tRNA-Phe [K14231]
  C6361_09880: tRNA-Pro [K14232]
  C6361_24405: tRNA-Pro [K14232]
  C6361_30245: tRNA-Pro [K14232]
  C6361_35940: tRNA-Pro [K14232]
  C6361_09630: tRNA-Ser [K14233]
  C6361_09730: tRNA-Ser [K14233]
  C6361_16785: tRNA-Ser [K14233]
  C6361_16840: tRNA-Ser [K14233]
  C6361_24415: tRNA-Ser [K14233]
  C6361_10630: tRNA-Thr [K14234]
  C6361_19245: tRNA-Thr [K14234]
  C6361_26615: tRNA-Thr [K14234]
  C6361_24455: tRNA-Trp [K14235]
  C6361_26590: tRNA-Trp [K14235]
  C6361_26795: tRNA-Tyr [K14236]
  C6361_24375: tRNA-Val [K14237]
  C6361_24385: tRNA-Val [K14237]
  C6361_28775: tRNA-Val [K14237]
  C6361_29975: tRNA-Val [K14237]
  C6361_33700: tRNA-Val [K14237]
  C6361_15460: tRNA-Sec [K14238]
